Path2Models BMID000000140382: Sulfur metabolism
Organism: Leptospira biflexa serovar Patoc (strain Patoc 1 / ATCC 23582 / Paris)
10 reactions and 10 genes.
The model assigns no subsystems; reactions are grouped by the KEGG pathway of their KEGG reaction, so a group may be only a fragment of its pathway. Arrows are two-way because the pipeline did not curate directions.

1. O3-acetyl-L-serine:hydrogen-sulfide 2-amino-2-carboxyethyltransferase (MNXR30965_i), EC 2.5.1.47, 2.5.1.49, 2.5.1.65, 4.2.99.8
   acetate + L-cysteine zwitterion <-> O-acetyl-L-serine zwitterion + hydrogen sulfide  (intracellular)
   Genes: LEPBI_I1162 or LEPBI_I1628 or LEPBI_I3089

2. acetyl-CoA:L-serine O-acetyltransferase (MNXR4808_i), EC 2.3.1.30
   CoA + O-acetyl-L-serine zwitterion <-> acetyl-CoA(4-) + L-serine  (intracellular)
   Genes: LEPBI_I0033

3. O4-succinyl-L-homoserine:hydrogen sulfide S-(3-amino-3-carboxypropyl)transferase (MNXR32404_i), EC 2.5.1.-, 2.5.1.48, 4.2.99.9
   O-succinyl-L-homoserinate(1-) + hydrogen sulfide <-> homocysteine zwitterion + succinate(2-)  (intracellular)
   Genes: LEPBI_I2567

4. hydrogen-sulfide:NADP+ oxidoreductase (MNXR32737_i), EC 1.8.1.2, 1.8.2.2
   3 H2O + 3 NADP(+) + hydrogen sulfide <-> 3 H(+) + 3 NADPH + HSO(3)(-)  (intracellular)
   Genes: LEPBI_I1180 or LEPBI_I1181

5. adenosine 3',5'-bisphosphate,sulfite:oxidized-thioredoxin oxidoreductase (3'-phosphoadenosine-5'-phosphosulfate -forming) (MNXR4102_i), EC 1.8.4.8
   H(+) + thioredoxin disulfide + adenosine 3',5'-bisphosphate + HSO(3)(-) <-> thioredoxin + 3'-phosphoadenosine-5'-phosphosulfate  (intracellular)
   Genes: LEPBI_I1184

6. Hydrogen-sulfide:ferredoxin oxidoreductase (MNXR56739_i), EC 1.8.7.1
   8 H(+) + 3 reduced ferredoxin + HSO(3)(-) <-> 3 oxidized ferredoxin + 3 H2O + hydrogen sulfide  (intracellular)
   Genes: LEPBI_I1180 or LEPBI_I1181

7. hydrogen-sulfide:acceptor oxidoreductase (MNXR56720_i), EC 1.8.99.1
   3 H2O + hydrogen sulfide + an oxidized electron acceptor <-> 6 H(+) + AH2 + HSO(3)(-)  (intracellular)
   Genes: LEPBI_I1180 or LEPBI_I1181

8. ATP:sulfate adenylyltransferase (MNXR4764_i), EC 2.7.7.4
   H(+) + ATP + sulfate <-> diphosphate(3-) + adenosine 5'-phosphosulfate  (intracellular)
   Genes: LEPBI_I1182 or LEPBI_I1183

9. ADP:sulfate adenylyltransferase (MNXR4859_i), EC 2.7.7.5
   H(+) + sulfate + ADP <-> adenosine 5'-phosphosulfate + phosphate  (intracellular)
   Genes: LEPBI_I1182 or LEPBI_I1183

10. Adenylylsulfate sulfohydrolase (MNXR5457_i), EC 3.6.2.1
   H2O + adenosine 5'-phosphosulfate <-> 2 H(+) + AMP + sulfate  (intracellular)
   Genes: LEPBI_I1182 or LEPBI_I1183